One subsystem of KBase model GCF_001484935.1, a genome-scale metabolic model of Acinetobacter johnsonii XBB1: 5 reactions and 9 genes.
The model file names no subsystems; reactions are grouped by the subsystem or pathway that their identifiers have in BiGG, VMH, KEGG or MetaCyc, so a group may be only a fragment of its pathway.

- NAD + 4 H+ + (3S)-3-Hydroxyadipyl-CoA <-> NADH + 3-Oxoadipyl-CoA in the cytosol. (S)-3-hydroxyacyl-CoA:NAD+ oxidoreductase (EC 1.1.1.157, 1.1.1.35), encoded by RZ95_RS03220 and RZ95_RS15405 and RZ95_RS06155. KEGG R06941.
- Pyruvate + Acetaldehyde <-> 4-Hydroxy-2-oxovalerate in the cytosol. 4-hydroxy-2-oxopentanoate pyruvate-lyase (acetaldehyde-forming) (EC 4.1.3.39), encoded by RZ95_RS18555. KEGG R00750.
- H2O + Oxopent-4-enoate -> 4-Hydroxy-2-oxovalerate in the cytosol. 2-oxopent-4-enoate hydratase (EC 4.2.1.80), encoded by RZ95_RS18565. KEGG R02601.
- 2-Oxoglutarate + L-Phenylalanine <-> L-Glutamate + Phenylpyruvate in the cytosol. L-Phenylalanine:2-oxoglutarate aminotransferase (EC 2.6.1.1, 2.6.1.5, 2.6.1.57), encoded by RZ95_RS12470 or (RZ95_RS13645 and RZ95_RS05240). KEGG R00694.
- O2 + Phenylpyruvate -> CO2 + 2-Hydroxyphenylacetate in the cytosol. Phenylpyruvate:oxygen oxidoreductase (hydroxylating,decarboxylating) (EC 1.13.11.27), encoded by RZ95_RS12460. KEGG R01372.

Genes: RZ95_RS12460, RZ95_RS03220, RZ95_RS15405, RZ95_RS06155, RZ95_RS18555, RZ95_RS18565, RZ95_RS12470, RZ95_RS13645, RZ95_RS05240

Subsystem: Phenylalanine metabolism